glutathione-mediated detoxification I in an organism or community that the file does not name
Subsystem of B_producta (DriesClose/Validation-PaRMMoSaHN), a genome-scale metabolic model of an organism or community that the file does not name. It holds 7 reactions and 2 genes.

1. L-Cysteine hydrogen-sulfide-lyase (deaminating; pyruvate-forming), EC 4.4.1.1, 4.2.1.15
   H2O + L-Cysteine => H+ + Pyruvate + NH3 + H2S  (cytosol)
   Genes: OCPOBL_12685 or OCPOBL_19715
   KEGG R00782; MetaNetX MNXR96994

2. L-Cystine L-Cysteine-lyase (deaminating), EC 4.4.1.1, 4.2.1.15
   H2O + L-Cystine <=> Pyruvate + NH3 + Thiocysteine  (cytosol)
   Genes: OCPOBL_12685 or OCPOBL_19715
   KEGG R02408; MetaNetX MNXR96943

3. Cystathionine L-homocysteine-lyase (deaminating), EC 4.4.1.13, 4.4.1.6, 4.4.1.8
   H2O + Cystathionine => Pyruvate + NH3 + Homocysteine  (cytosol)
   Genes: OCPOBL_12685

4. Selenocystathionine L-homocysteine-lyase (deaminating), EC 4.4.1.13, 4.4.1.6, 4.4.1.8
   H2O + Selenocystathionine => Pyruvate + NH3 + Selenohomocysteine  (cytosol)
   Genes: OCPOBL_12685
   KEGG R04941; MetaNetX MNXR104316

5. S-Alkyl-L-cysteine alkylthiol-lyase (deaminating), EC 4.4.1.13, 4.4.1.6, 4.4.1.8
   H2O + H+ + S-Alkyl-L-cysteine => Pyruvate + NH3 + Alkyl thiol  (cytosol)
   Genes: OCPOBL_12685
   KEGG R02953; MetaNetX MNXR107849

6. RS-CH2-CH(NH3+)COO- thiol-lyase (deaminating), EC 4.4.1.13, 4.4.1.6, 4.4.1.8
   H2O + H+ + S-Aryl-L-cysteine => Pyruvate + NH3 + RSH  (cytosol)
   Genes: OCPOBL_12685
   KEGG R03528; MetaNetX MNXR108231

7. L-cystathionine L-homocysteine-lyase (deaminating; pyruvate-forming), EC 4.4.1.13, 4.4.1.6, 4.4.1.8
   H2O + (2R)-2-azaniumyl-4-{[(2R)-2-azaniumyl-2-carboxylatoethyl]sulfanyl}butanoate => Pyruvate + NH3 + Homocysteine  (cytosol)
   Genes: OCPOBL_12685

Genes: OCPOBL_12685, OCPOBL_19715